Pathway: Vitamin B6 metabolism - Microbacterium sp. RG1
KEGG pathway mice00750
Organism: Microbacterium sp. RG1 (Prokaryotes > Bacteria > Actinomycetota > Microbacterium)
Projected from a reference pathway through KEGG orthologs, so not all of it need apply to this organism.
Only part of this genome's gene assignments is listed here.
Class: Metabolism > Metabolism of cofactors and vitamins

[Reactions]
  D-Ribose 5-phosphate + D-Glyceraldehyde 3-phosphate + L-Glutamine => Pyridoxal phosphate. D-Ribose 5-phosphate + D-Glyceraldehyde 3-phosphate + L-Glutamine <=> Pyridoxal phosphate + L-Glutamate + 3 H2O + Orthophosphate (R10089, EC 4.3.3.6). Catalysed by pyridoxal 5'-phosphate synthase pdxS subunit: pdxS (EHF32_04090); pyridoxal 5'-phosphate synthase pdxT subunit: pdxT (EHF32_04095).
  Pyridoxal => Pyridoxal phosphate. ATP + Pyridoxal <=> ADP + Pyridoxal phosphate (R00174, EC 2.7.1.35). Catalysed by pyridoxine kinase: pdxY (EHF32_04080).
  Pyridoxine => Pyridoxine phosphate. ATP + Pyridoxine <=> ADP + Pyridoxine phosphate (R01909, EC 2.7.1.35). Catalysed by pyridoxine kinase: pdxY.
  Pyridoxamine => Pyridoxamine phosphate. ATP + Pyridoxamine <=> ADP + Pyridoxamine phosphate (R02493, EC 2.7.1.35). Catalysed by pyridoxine kinase: pdxY.

[Modules complete in this genome]
  Pyridoxal phosphate biosynthesis, R5P + glyceraldehyde-3P + glutamine => pyridoxal-P (M00916)
